One subsystem of EMBL GEMs Serratia marcescens subsp marcescens Db11, a genome-scale metabolic model of Serratia marcescens subsp marcescens Db11: 183 reactions and 195 genes.
The model file names no subsystems; reactions are grouped by the subsystem or pathway that their identifiers have in BiGG, VMH, KEGG or MetaCyc, so a group may be only a fragment of its pathway.

1. 4-amino-4-deoxychorismate synthase, EC 2.6.1.85
   Chorismate + L-Glutamine => 4-amino-4-deoxychorismate + L-Glutamate  (cytosol)
   Genes: WP_025303154.1 and WP_025304520.1

2. 4-aminobenzoate synthase, EC 4.1.3.38
   4-amino-4-deoxychorismate => 4-Aminobenzoate + H+ + Pyruvate  (cytosol)
   Genes: WP_025302413.1 or WP_025302414.1

3. Dihydropteroate synthase, EC 2.5.1.15
   4-Aminobenzoate + 6-hydroxymethyl-dihydropterin pyrophosphate => Dihydropteroate + Diphosphate  (cytosol)
   Genes: WP_025305052.1

4. Dihydrofolate synthase, EC 6.3.2.17
   ATP + Dihydropteroate + L-Glutamate => ADP + 7,8-Dihydrofolate + H+ + Phosphate  (cytosol)
   Genes: WP_025303690.1

5. Dihydrofolate reductase, EC 1.5.1.3
   7,8-Dihydrofolate + H+ + Nicotinamide adenine dinucleotide phosphate - reduced <=> Nicotinamide adenine dinucleotide phosphate + 5,6,7,8-Tetrahydrofolate  (cytosol)
   Genes: WP_025301539.1 or WP_025302801.1 or WP_025302971.1

6. 1-deoxy-D-xylulose 5-phosphate synthase, EC 2.2.1.7
   Glyceraldehyde 3-phosphate + H+ + Pyruvate => CO2 + 1-deoxy-D-xylulose 5-phosphate  (cytosol)
   Genes: WP_025301753.1

7. 1-deoxy-D-xylulose reductoisomerase, EC 1.1.1.267
   1-deoxy-D-xylulose 5-phosphate + H+ + Nicotinamide adenine dinucleotide phosphate - reduced => 2-C-methyl-D-erythritol 4-phosphate + Nicotinamide adenine dinucleotide phosphate  (cytosol)
   Genes: WP_025304036.1

8. 2-C-methyl-D-erythritol 4-phosphate cytidylyltransferase, EC 2.7.7.60
   2-C-methyl-D-erythritol 4-phosphate + CTP + H+ => 4-(cytidine 5'-diphospho)-2-C-methyl-D-erythritol + Diphosphate  (cytosol)
   Genes: WP_025301619.1

9. 4-(cytidine 5'-diphospho)-2-C-methyl-D-erythritol kinase, EC 2.7.1.148
   4-(cytidine 5'-diphospho)-2-C-methyl-D-erythritol + ATP => 2-phospho-4-(cytidine 5'-diphospho)-2-C-methyl-D-erythritol + ADP + H+  (cytosol)
   Genes: WP_025302492.1

10. 2-C-methyl-D-erythritol 2,4-cyclodiphosphate synthase, EC 4.6.1.12
   2-phospho-4-(cytidine 5'-diphospho)-2-C-methyl-D-erythritol => 2-C-methyl-D-erythritol 2,4-cyclodiphosphate + CMP  (cytosol)
   Genes: ispF [WP_004932594_1]

11. 2C-methyl-D-erythritol 2,4 cyclodiphosphate dehydratase
   2-C-methyl-D-erythritol 2,4-cyclodiphosphate + Nicotinamide adenine dinucleotide - reduced => 1-hydroxy-2-methyl-2-(E)-butenyl 4-diphosphate + H2O + Nicotinamide adenine dinucleotide  (cytosol)
   Genes: ispG [WP_016929756_1] or WP_025303774.1

12. 1-hydroxy-2-methyl-2-(E)-butenyl 4-diphosphate reductase (dmpp), EC 1.17.1.2
   H+ + 1-hydroxy-2-methyl-2-(E)-butenyl 4-diphosphate + Nicotinamide adenine dinucleotide - reduced => Dimethylallyl diphosphate + H2O + Nicotinamide adenine dinucleotide  (cytosol)
   Genes: rpsA [WP_004928267_1] or WP_025301526.1

13. Dimethylallyltranstransferase, EC 2.5.1.1
   Dimethylallyl diphosphate + Isopentenyl diphosphate => Geranyl diphosphate + Diphosphate  (cytosol)
   Genes: WP_025301754.1

14. Geranyltranstransferase, EC 2.5.1.10
   Geranyl diphosphate + Isopentenyl diphosphate => Farnesyl diphosphate + Diphosphate  (cytosol)
   Genes: WP_025301754.1

15. Heme O synthase, EC 2.5.1.-
   Farnesyl diphosphate + H2O + Protoheme => Heme O + Diphosphate  (cytosol)
   Genes: WP_025301761.1

16. Octaprenyl pyrophosphate synthase, EC 2.5.1.90
   Farnesyl diphosphate + 5 Isopentenyl diphosphate => All-trans-Octaprenyl diphosphate + 5 Diphosphate  (cytosol)
   Genes: WP_025305045.1

17. 1,4-dihydroxy-2-naphthoate octaprenyltransferase
   1,4-Dihydroxy-2-naphthoate + All-trans-Octaprenyl diphosphate => 2-Demethylmenaquinone 8 + CO2 + H+ + Diphosphate  (cytosol)
   Genes: WP_015379416.1

18. S-adenosylmethione:2-demethylmenaquinone methyltransferase
   2-Demethylmenaquinone 8 + S-Adenosyl-L-methionine => S-Adenosyl-L-homocysteine + H+ + Menaquinone 8  (cytosol)
   Genes: rraA [WP_004931090_1] or WP_025304918.1

19. L-aspartate oxidase
   L-Aspartate + Menaquinone 8 => H+ + Iminoaspartate + Menaquinol 8  (cytosol)
   Genes: WP_038629852.1

20. Quinolinate synthase, EC 2.5.1.72
   Dihydroxyacetone phosphate + Iminoaspartate => 2 H2O + Phosphate + Quinolinate  (cytosol)
   Genes: nadA [WP_015376982_1]

21. Nicotinate-nucleotide diphosphorylase (carboxylating), EC 2.4.2.19
   2 H+ + 5-Phospho-alpha-D-ribose 1-diphosphate + Quinolinate => CO2 + Nicotinate D-ribonucleotide + Diphosphate  (cytosol)
   Genes: WP_025301584.1

22. 1,4-dihydroxy-2-naphthoate octaprenyltransferase, EC 2.5.1.74
   1,4-Dihydroxy-2-naphthoate + H+ + All-trans-Octaprenyl diphosphate => 2-Demethylmenaquinol 8 + CO2 + Diphosphate  (cytosol)
   Genes: WP_015379416.1

23. S-adenosylmethione:2-demthylmenaquinole methyltransferase (menaquinone 8), EC 2.1.1.163
   2-Demethylmenaquinol 8 + S-Adenosyl-L-methionine => S-Adenosyl-L-homocysteine + H+ + Menaquinol 8  (cytosol)
   Genes: WP_025304918.1

24. Hydroxybenzoate octaprenyltransferase, EC 2.5.1.39
   4-Hydroxybenzoate + All-trans-Octaprenyl diphosphate => 3-Octaprenyl-4-hydroxybenzoate + Diphosphate  (cytosol)
   Genes: WP_025304455.1

25. Octaprenyl-hydroxybenzoate decarboxylase, EC 4.1.1.98
   3-Octaprenyl-4-hydroxybenzoate + H+ => 2-Octaprenylphenol + CO2  (cytosol)
   Genes: WP_019453741.1 or WP_038630132.1 or (WP_019453741.1 and WP_038630132.1)

26. 2-Octaprenylphenol hydroxylase
   2-Octaprenylphenol + 0.5 O2 => 2-Octaprenyl-6-hydroxyphenol  (cytosol)
   Genes: WP_025304920.1

27. Undecaprenyl diphosphate synthase, EC 2.5.1, 2.5.1.31, 2.5.1.
   Farnesyl diphosphate + 8 Isopentenyl diphosphate => 8 Diphosphate + Undecaprenyl diphosphate  (cytosol)
   Genes: WP_025304035.1

28. Isopentenyl-diphosphate D-isomerase, EC 5.3.3.2
   Isopentenyl diphosphate <=> Dimethylallyl diphosphate  (cytosol)
   Genes: WP_025303679.1

29. 1-hydroxy-2-methyl-2-(E)-butenyl 4-diphosphate reductase (ipdp), EC 1.17.1.2
   H+ + 1-hydroxy-2-methyl-2-(E)-butenyl 4-diphosphate + Nicotinamide adenine dinucleotide - reduced => H2O + Isopentenyl diphosphate + Nicotinamide adenine dinucleotide  (cytosol)
   Genes: rpsA [WP_004928267_1] or WP_025301526.1

30. 2C-methyl-D-erythritol 2,4 cyclodiphosphate dehydratase
   2-C-methyl-D-erythritol 2,4-cyclodiphosphate + 2 Flavodoxin reduced + H+ => 2 Flavodoxin semi oxidized + 1-hydroxy-2-methyl-2-(E)-butenyl 4-diphosphate + H2O  (cytosol)
   Genes: ispG [WP_016929756_1] and WP_025301862.1

31. Pyridoxine 5'-phosphate synthase
   1-deoxy-D-xylulose 5-phosphate + Nicotinamide adenine dinucleotide + O-Phospho-4-hydroxy-L-threonine => CO2 + H+ + 2 H2O + Nicotinamide adenine dinucleotide - reduced + Pyridoxine 5'-phosphate + Phosphate  (cytosol)
   Genes: WP_025301543.1 and WP_025303943.1

32. Pyridoxine 5'-phosphate oxidase, EC 1.4.3.5
   O2 + Pyridoxine 5'-phosphate => Hydrogen peroxide + Pyridoxal 5'-phosphate  (cytosol)
   Genes: WP_025302668.1 or WP_025305016.1

33. D-alanine transaminase
   D-Alanine + Pyridoxal 5'-phosphate => Pyridoxamine 5'-phosphate + Pyruvate  (cytosol)
   Genes: WP_025302252.1 or WP_025303922.1

34. Hypothetical enyme, EC 3.1.3.74
   H2O + Pyridoxamine 5'-phosphate => Phosphate + Pyridoxamine  (cytosol)
   Genes: QRD25_RS05610 [WP_004939957_1]

35. Pyridoxamine kinase, EC 2.7.1.35
   ATP + Pyridoxamine => ADP + H+ + Pyridoxamine 5'-phosphate  (cytosol)
   Genes: WP_025302670.1 or WP_025302949.1

36. Pyridoxamine 5'-phosphate oxidase, EC 1.4.3.5
   H2O + O2 + Pyridoxamine 5'-phosphate => Hydrogen peroxide + Ammonium + Pyridoxal 5'-phosphate  (cytosol)
   Genes: WP_025302668.1 or WP_025305016.1

37. Alanine transaminase
   L-Alanine + Pyridoxal 5'-phosphate => Pyridoxamine 5'-phosphate + Pyruvate  (cytosol)
   Genes: WP_025302252.1 or WP_025303922.1

38. Pyridoxal 5-phosphate phosphatase, EC 3.1.3.74
   H2O + Pyridoxal 5'-phosphate => Phosphate + Pyridoxal  (cytosol)
   Genes: QRD25_RS05610 [WP_004939957_1] or WP_025301772.1 or WP_025301911.1 or WP_025304881.1

39. Pyridoxal kinase, EC 2.7.1.35
   ATP + Pyridoxal => ADP + H+ + Pyridoxal 5'-phosphate  (cytosol)
   Genes: WP_025302670.1 or WP_025302949.1

40. Pyridoxine 5-phosphate phosphatase, EC 3.1.3.74
   H2O + Pyridoxine 5'-phosphate => Phosphate + Pyridoxine  (cytosol)
   Genes: QRD25_RS05610 [WP_004939957_1] or WP_025301911.1

41. Pyridoxine kinase, EC 2.7.1.35
   ATP + Pyridoxine => ADP + H+ + Pyridoxine 5'-phosphate  (cytosol)
   Genes: WP_025302670.1 or WP_025302949.1

42. Thiazole phosphate synthesis
   ATP + L-Cysteine + 1-deoxy-D-xylulose 5-phosphate + L-Tyrosine => 4-Methyl-5-(2-phosphoethyl)-thiazole + L-Alanine + AMP + CO2 + H+ + H2O + Diphosphate + 4-Hydroxy-benzyl alcohol  (cytosol)
   Genes: WP_025301751.1 or WP_025302840.1 or (QRD25_RS01300 [WP_004929883_1] and WP_025301756.1 and WP_025301757.1 and WP_025304944.1 and WP_025304945.1) or (nrdH [WP_004928934_1] and QRD25_RS18760 [WP_004928950_1] and WP_025301564.1 and WP_025303789.1 and WP_025303979.1 and WP_025304354.1)

43. Thiamine-phosphate diphosphorylase, EC 2.5.1.3
   2-Methyl-4-amino-5-hydroxymethylpyrimidine diphosphate + 4-Methyl-5-(2-phosphoethyl)-thiazole + H+ => Diphosphate + Thiamin monophosphate  (cytosol)
   Genes: WP_025304946.1

44. Thiamine-phosphate kinase, EC 2.7.4.16
   ATP + Thiamin monophosphate => ADP + Thiamine diphosphate  (cytosol)
   Genes: WP_025301751.1 or WP_025301756.1

45. 2-oxoglutarate decarboxylase, EC 4.1.1.71
   2-Oxoglutarate + H+ + Thiamine diphosphate => CO2 + Succinate semialdehyde-thiamin diphosphate anion  (cytosol)
   Genes: WP_025303652.1

46. 2-succinyl-6-hydroxy-2,4-cyclohexadiene 1-carboxylate synthase
   Isochorismate + Succinate semialdehyde-thiamin diphosphate anion => 2-Succinyl-6-hydroxy-2,4-cyclohexadiene-1-carboxylate + Pyruvate + Thiamine diphosphate  (cytosol)
   Genes: WP_025303652.1

47. O-succinylbenzoate-CoA synthase, EC 4.2.1.113
   2-Succinyl-6-hydroxy-2,4-cyclohexadiene-1-carboxylate => H2O + O-Succinylbenzoate  (cytosol)
   Genes: WP_025303649.1

48. O-succinylbenzoate-CoA ligase, EC 6.2.1.26
   ATP + Coenzyme A + O-Succinylbenzoate => AMP + Diphosphate + O-Succinylbenzoyl-CoA  (cytosol)
   Genes: WP_025303648.1

49. 1,4-dihydroxy-2-napthoyl-CoA synthase
   H+ + O-Succinylbenzoyl-CoA => 1,4-dihydroxy-2-napthoyl-CoA + H2O  (cytosol)
   Genes: WP_025303650.1

50. 1,4-dihydroxy-2-napthoyl-CoA thioesterase
   1,4-dihydroxy-2-napthoyl-CoA + H2O => Coenzyme A + 1,4-Dihydroxy-2-naphthoate + H+  (cytosol)
   Genes: ybgC [WP_004939863_1]

51. Naphthoate synthase, EC 4.1.3.36
   O-Succinylbenzoyl-CoA => Coenzyme A + 1,4-Dihydroxy-2-naphthoate  (cytosol)
   Genes: WP_025303650.1 or WP_025304173.1

52. Thiamin pyrophosphatase, EC 3.6.1.15
   H2O + Thiamine diphosphate => H+ + Phosphate + Thiamin monophosphate  (cytosol)
   Genes: WP_025302526.1

53. Gamma-glutamylcysteine synthetase, EC 6.3.2.2
   ATP + L-Cysteine + L-Glutamate => ADP + Gamma-L-Glutamyl-L-cysteine + H+ + Phosphate  (cytosol)
   Genes: WP_025301637.1

54. Glutathione synthetase, EC 6.3.2.3
   ATP + Gamma-L-Glutamyl-L-cysteine + Glycine => ADP + Reduced glutathione + H+ + Phosphate  (cytosol)
   Genes: WP_025304245.1

55. Formaldehyde glutathione ligase (spontaneous), EC 4.4.1.22
   Formaldehyde + Reduced glutathione <=> Hydroxymethylglutathione  (cytosol)
   Genes: none (spontaneous)

56. Formaldehyde dehydrogenase, EC 1.1.1, 1.1.1.284
   Hydroxymethylglutathione + Nicotinamide adenine dinucleotide <=> S-Formylglutathione + H+ + Nicotinamide adenine dinucleotide - reduced  (cytosol)
   Genes: WP_016928454.1 or WP_025305221.1

57. S-Formylglutathione hydralase, EC 3.1.2.12
   S-Formylglutathione + H2O => Formate + Reduced glutathione + H+  (cytosol)
   Genes: fghA [WP_015377214_1]

58. Glutathione oxidoreductase, EC 1.8.1.7
   Oxidized glutathione + H+ + Nicotinamide adenine dinucleotide phosphate - reduced <=> 2 Reduced glutathione + Nicotinamide adenine dinucleotide phosphate  (cytosol)
   Genes: WP_025304617.1

59. Glutamyl-tRNA synthetase, EC 6.1.1.24
   ATP + L-Glutamate + TRNA (Glu) => AMP + L-Glutamyl-tRNA(Glu) + Diphosphate  (cytosol)
   Genes: WP_025303764.1 or WP_025304222.1

60. Glutamyl-tRNA reductase, EC 1.2.1.70
   L-Glutamyl-tRNA(Glu) + H+ + Nicotinamide adenine dinucleotide phosphate - reduced => L-Glutamate 1-semialdehyde + Nicotinamide adenine dinucleotide phosphate + TRNA (Glu)  (cytosol)
   Genes: WP_025302494.1

61. Glutamate-1-semialdehyde aminotransferase, EC 5.4.3.8
   L-Glutamate 1-semialdehyde <=> 5-Amino-4-oxopentanoate  (cytosol)
   Genes: WP_025301587.1

62. Porphobilinogen synthase, EC 4.2.1.24
   2 5-Amino-4-oxopentanoate => H+ + 2 H2O + Porphobilinogen  (cytosol)
   Genes: WP_025304923.1

63. Hydroxymethylbilane synthase, EC 4.3.1.8
   H2O + 4 Porphobilinogen => Hydroxymethylbilane + 4 Ammonium  (cytosol)
   Genes: WP_025304869.1

64. Uroporphyrinogen-III synthase, EC 4.2.1.75
   Hydroxymethylbilane => H2O + Uroporphyrinogen III  (cytosol)
   Genes: WP_025304868.1

65. Uroporphyrinogen methyltransferase, EC 2.1.1.107
   2 S-Adenosyl-L-methionine + Uroporphyrinogen III => 2 S-Adenosyl-L-homocysteine + Dihydrosirohydrochlorin + H+  (cytosol)
   Genes: WP_016929498.1 or WP_025301613.1 or WP_025304533.1

66. Sirohydrochlorin dehydrogenase (NAD), EC 1.3.1.76
   Dihydrosirohydrochlorin + Nicotinamide adenine dinucleotide => H+ + Nicotinamide adenine dinucleotide - reduced + Sirohydrochlorin  (cytosol)
   Genes: WP_025301613.1 or WP_025304533.1

67. Sirohydrochlorin ferrochelatase, EC 4.99.1.4
   Fe2+ + Sirohydrochlorin => 3 H+ + Siroheme  (cytosol)
   Genes: WP_025301613.1 or WP_025304533.1

68. Uroporphyrinogen decarboxylase (uroporphyrinogen III), EC 4.1.1.37
   4 H+ + Uroporphyrinogen III => 4 CO2 + Coproporphyrinogen III  (cytosol)
   Genes: WP_025304949.1

69. Coproporphyrinogen oxidase (O2 required), EC 1.3.3.3
   Coproporphyrinogen III + 2 H+ + O2 => 2 CO2 + 2 H2O + Protoporphyrinogen IX  (cytosol)
   Genes: WP_025303793.1 or WP_025304361.1

70. Protoporphyrinogen oxidase (aerobic), EC 1.3.3.4
   1.5 O2 + Protoporphyrinogen IX => 3 H2O + Protoporphyrin  (cytosol)
   Genes: WP_025302495.1 or WP_025304933.1

71. Ferrochelatase, EC 4.99.1.1
   Fe2+ + Protoporphyrin => 2 H+ + Protoheme  (cytosol)
   Genes: WP_071525946.1

72. Protoporphyrinogen oxidase (anaerobic), EC 1.3.3.4
   3 Fumarate + Protoporphyrinogen IX => Protoporphyrin + 3 Succinate  (cytosol)
   Genes: WP_025304933.1

73. Oxygen Independent coproporphyrinogen-III oxidase, EC 1.3.99.22
   2 S-Adenosyl-L-methionine + Coproporphyrinogen III => 2 CO2 + 2 5'-Deoxyadenosine + 2 L-Methionine + Protoporphyrinogen IX  (cytosol)
   Genes: WP_025304252.1 or WP_025304717.1

74. 5'-deoxyadenosine nuclosidase
   5'-Deoxyadenosine + H2O => 5'-deoxyribose + Adenine  (cytosol)
   Genes: WP_025301592.1

75. O-Phospho-4-hydroxy-L-threonine:2-oxoglutarate aminotransferase, EC 2.6.1.52
   L-Glutamate + 2-Oxo-3-hydroxy-4-phosphobutanoate <=> 2-Oxoglutarate + O-Phospho-4-hydroxy-L-threonine  (cytosol)
   Genes: WP_025302275.1

76. 2-succinyl-5-enolpyruvyl-6-hydroxy-3-cyclohexene-1-carboxylate synthase, EC 2.2.1.9
   2-Oxoglutarate + H+ + Isochorismate => 2-succinyl-5-enolpyruvyl-6-hydroxy-3-cyclohexene-1-carboxylate + CO2  (cytosol)
   Genes: WP_025303652.1

77. 2-succinyl-6-hydroxy-2,4-cyclohexadiene 1-carboxylate synthase, EC 4.2.99.20
   2-succinyl-5-enolpyruvyl-6-hydroxy-3-cyclohexene-1-carboxylate => 2-Succinyl-6-hydroxy-2,4-cyclohexadiene-1-carboxylate + Pyruvate  (cytosol)
   Genes: WP_025303651.1

78. 4-Hydroxy-L-threonine synthase, EC 4.2.3.1
   H2O + O-Phospho-4-hydroxy-L-threonine => 4-Hydroxy-L-threonine + Phosphate  (cytosol)
   Genes: WP_025301516.1

79. 4-Hydroxy-L-threonine kinase, EC 2.7.1
   4-Hydroxy-L-threonine + ATP => ADP + H+ + O-Phospho-4-hydroxy-L-threonine  (cytosol)
   Genes: WP_025301515.1

80. 4-amino-2-methyl-5-phosphomethylpyrimidine synthetase
   5-amino-1-(5-phospho-D-ribosyl)imidazole + H2O => 4-Amino-2-methyl-5-phosphomethylpyrimidine + 2 Formate + 4 H+  (cytosol)
   Genes: WP_025304947.1

81. Phosphomethylpyrimidine kinase, EC 2.7.4.7
   4-Amino-2-methyl-5-phosphomethylpyrimidine + ATP => 2-Methyl-4-amino-5-hydroxymethylpyrimidine diphosphate + ADP  (cytosol)
   Genes: WP_025303881.1

82. 2-Methyl-4-amino-5-hydroxymethylpyrimidine diphosphatase
   2-Methyl-4-amino-5-hydroxymethylpyrimidine diphosphate + H2O => 4-Amino-2-methyl-5-phosphomethylpyrimidine + H+ + Phosphate  (cytosol)
   Genes: WP_025301772.1 or WP_025302526.1

83. 4-amino-2-methyl-5-phosphomethylpyrimidine synthetase
   5-amino-1-(5-phospho-D-ribosyl)imidazole + H2O + Nicotinamide adenine dinucleotide => 4-Amino-2-methyl-5-phosphomethylpyrimidine + 2 Formate + 3 H+ + Nicotinamide adenine dinucleotide - reduced  (cytosol)
   Genes: WP_025304947.1

84. Aspartate 1-decarboxylase, EC 4.1.1.15
   L-Aspartate + H+ => Beta-Alanine + CO2  (cytosol)
   Genes: panD [WP_004937544_1] or WP_025302828.1

85. Pantothenate synthase, EC 6.3.2.1
   Beta-Alanine + ATP + (R)-Pantoate => AMP + H+ + (R)-Pantothenate + Diphosphate  (cytosol)
   Genes: WP_025304227.1

86. Pantothenate kinase, EC 2.7.1.33
   ATP + (R)-Pantothenate => D-4'-Phosphopantothenate + ADP + H+  (cytosol)
   Genes: coaA [WP_025304936_1]

87. Phosphopantothenate-cysteine ligase, EC 6.3.2.5
   D-4'-Phosphopantothenate + CTP + L-Cysteine => N-((R)-4-Phosphopantothenoyl)-L-cysteine + CMP + H+ + Diphosphate  (cytosol)
   Genes: WP_038630299.1

88. Phosphopantothenoylcysteine decarboxylase, EC 4.1.1.36
   N-((R)-4-Phosphopantothenoyl)-L-cysteine + H+ => CO2 + Pantetheine 4'-phosphate  (cytosol)
   Genes: WP_038630299.1

89. Pantetheine-phosphate adenylyltransferase, EC 2.7.7.3
   ATP + H+ + Pantetheine 4'-phosphate => Dephospho-CoA + Diphosphate  (cytosol)
   Genes: coaD [WP_004931181_1]

90. Dephospho-CoA kinase, EC 2.7.1.24
   ATP + Dephospho-CoA => ADP + Coenzyme A + H+  (cytosol)
   Genes: WP_025301580.1

91. L-aspartate oxidase
   L-Aspartate + Ubiquinone-8 => H+ + Iminoaspartate + Ubiquinol-8  (cytosol)
   Genes: WP_038629852.1

92. L-aspartate oxidase, EC 1.5.99
   L-Aspartate + Fumarate => H+ + Iminoaspartate + Succinate  (cytosol)
   Genes: WP_038629852.1

93. L-aspartate oxidase, EC 1.4.3.16
   L-Aspartate + O2 => H+ + Hydrogen peroxide + Iminoaspartate  (cytosol)
   Genes: WP_038629852.1

94. Biotin synthase (ala-L producing)
   L-Cysteine + Dethiobiotin => L-Alanine + Biotin + 2 H+  (cytosol)
   Genes: WP_025301918.1

95. Biotin synthase, EC 2.8.1.6
   Dethiobiotin + 2 Sulfur <=> Biotin + Hydrogen sulfide  (cytosol)

96. Biotin synthase, EC 2.8.1.6
   S-Adenosyl-L-methionine + Dethiobiotin + Sulfur => Biotin + 5'-Deoxyadenosine + H+ + L-Methionine  (cytosol)
   Genes: WP_025301918.1

97. Cobinamide adenyltransferase, EC 2.5.1.17
   ATP + Cobinamide + H+ <=> Adenosyl cobinamide + Inorganic triphosphate  (cytosol)
   Genes: WP_025303041.1

98. Cob(I)alamin adenosyltransferase, EC 2.5.1.17
   ATP + Cob(I)alamin + H+ <=> Adenosylcobalamin + Inorganic triphosphate  (cytosol)
   Genes: WP_025303041.1

99. Cobinamide adenyltransferase
   ATP + Cobinamide + H2O => Adenosyl cobinamide + Phosphate + Diphosphate  (cytosol)
   Genes: WP_025303041.1

100. Cob(I)alamin adenosyltransferase, EC 2.5.1.17
   ATP + Cob(I)alamin + H2O => Adenosylcobalamin + Phosphate + Diphosphate  (cytosol)
   Genes: WP_025303041.1

101. Chorismate pyruvate lyase, EC 4.1.3.40
   Chorismate => 4-Hydroxybenzoate + Pyruvate  (cytosol)
   Genes: WP_025304456.1

102. Cyclic pyranopterin monophosphate synthase, EC 4.1.99.18
   GTP + H2O => Cyclic pyranopterin monophosphate + Diphosphate  (cytosol)
   Genes: WP_025301927.1 and WP_025301929.1

103. Molybdopterin synthase
   Cyclic pyranopterin monophosphate + Cu2+ + 2 MoaD Protein with thiocarboxylate => 5 H+ + 2 MoaD Protein with carboxylate + Molybdopterin  (cytosol)
   Genes: WP_004939764.1 and WP_004939768.1

104. Molybdopterin synthase sulfurylase
   ATP + H+ + MoaD Protein with carboxylate => MoaD Protein with bound AMP + Diphosphate  (cytosol)
   Genes: WP_025302135.1

105. MoaD sulfuration (nadh, assumed)
   IscS with bound sulfur + MoaD Protein with bound AMP + Nicotinamide adenine dinucleotide - reduced => AMP + IscS sulfur acceptor protein + MoaD Protein with thiocarboxylate + Nicotinamide adenine dinucleotide  (cytosol)
   Genes: WP_004939768.1 and WP_016929764.1

106. ISC Cysteine desulfuration
   L-Cysteine + IscS sulfur acceptor protein => L-Alanine + IscS with bound sulfur  (cytosol)
   Genes: WP_016929764.1

107. ISC [2Fe-2S] regeneration
   [2Fe-1S] desulfurated iron-sulfur cluster + IscS with bound sulfur + IscU scaffold protein => 4 H+ + IscS sulfur acceptor protein + IscU with bound [2Fe-2S] cluster  (cytosol)
   Genes: iscU [WP_004941408_1] and WP_016929764.1

108. ISC [2Fe-2S] Synthesis II
   Flavin adenine dinucleotide reduced + 2 Fe2+ + 2 IscS with bound sulfur + IscU with bound [2Fe-2S] cluster => Flavin adenine dinucleotide oxidized + 6 H+ + 2 IscS sulfur acceptor protein + IscU with two bound [2Fe-2S] clusters  (cytosol)
   Genes: iscU [WP_004941408_1] and WP_016929764.1 and WP_025304870.1

109. ISC [4Fe-4S] Reduction
   Flavin adenine dinucleotide reduced + 2 H+ + IscU with two bound [2Fe-2S] clusters => Flavin adenine dinucleotide oxidized + IscU with bound [4Fe-4S] cluster  (cytosol)
   Genes: iscU [WP_004941408_1]

110. ISC [4Fe-4S] Transfer
   4 H+ + IscU with bound [4Fe-4S] cluster => [4Fe-4S] iron-sulfur cluster + IscU scaffold protein  (cytosol)
   Genes: iscU [WP_004941408_1] and iscA [WP_004941410_1]

111. Iron-sulfur cluster damage (peroxide, spontaneous)
   2 [4Fe-4S] iron-sulfur cluster + 2 H+ + Hydrogen peroxide => 2 [3Fe-4S] damaged iron-sulfur cluster + 2 Fe3+ + 2 H2O  (cytosol)
   Genes: none (spontaneous)

112. Iron-sulfur cluster repair
   [3Fe-4S] damaged iron-sulfur cluster + Fe2+ => [4Fe-4S] iron-sulfur cluster  (cytosol)
   Genes: WP_025305034.1

113. Iron-sulfur cluster damage (nitrous oxide, spontaneous)
   2 [4Fe-4S] iron-sulfur cluster + 2 H+ + 2 Nitric oxide => 2 [3Fe-4S] damaged iron-sulfur cluster + 2 Fe3+ + H2O + Nitrous oxide  (cytosol)
   Genes: none (spontaneous)

114. Fe(III) reduction
   Flavin adenine dinucleotide reduced + 2 Fe3+ => Flavin adenine dinucleotide oxidized + 2 Fe2+ + 2 H+  (cytosol)
   Genes: WP_025304927.1

115. SUF [2Fe-2S] Synthesis II
   ATP + Flavin adenine dinucleotide reduced + 2 Fe2+ + H2O + SufBCD with bound [2Fe-2S] cluster + 2 SufSE with bound sulfur => ADP + Flavin adenine dinucleotide oxidized + 7 H+ + Phosphate + SufBCD with two bound [2Fe-2S] clusters + 2 SufSE sulfur acceptor complex  (cytosol)
   Genes: sufC [WP_016927936_1] and WP_025302644.1 and WP_025302645.1 and WP_025302646.1 and WP_025302647.1 and WP_025304870.1

116. SUF [4Fe-4S] Reduction
   Flavin adenine dinucleotide reduced + 2 H+ + SufBCD with two bound [2Fe-2S] clusters => Flavin adenine dinucleotide oxidized + SufBCD with bound [4Fe-4S] cluster  (cytosol)
   Genes: sufC [WP_016927936_1] and WP_025302644.1 and WP_025302645.1

117. SUF [4Fe-4S] Transfer
   4 H+ + SufBCD with bound [4Fe-4S] cluster => [4Fe-4S] iron-sulfur cluster + SufBCD scaffold complex  (cytosol)
   Genes: sufA [WP_004931368_1] and sufC [WP_016927936_1] and WP_025302644.1 and WP_025302645.1

118. Lipoate synthase
   [4Fe-4S] iron-sulfur cluster + 2 S-Adenosyl-L-methionine + H+ + Nicotinamide adenine dinucleotide + Octanoate (protein bound) => [2Fe-2S] iron-sulfur cluster + 2 5'-Deoxyadenosine + 2 Fe2+ + Lipoate (protein bound) + 2 L-Methionine + Nicotinamide adenine dinucleotide - reduced  (cytosol)
   Genes: WP_025301835.1

119. Biotin synthase
   [2Fe-2S] iron-sulfur cluster + S-Adenosyl-L-methionine + Dethiobiotin => [2Fe-1S] desulfurated iron-sulfur cluster + Biotin + 5'-Deoxyadenosine + H+ + L-Methionine  (cytosol)
   Genes: WP_025301918.1 or WP_025304361.1

120. SUF [2Fe-2S] regeneration
   [2Fe-1S] desulfurated iron-sulfur cluster + ATP + H2O + SufBCD scaffold complex + SufSE with bound sulfur => ADP + 5 H+ + Phosphate + SufBCD with bound [2Fe-2S] cluster + SufSE sulfur acceptor complex  (cytosol)
   Genes: sufC [WP_016927936_1] and WP_025302644.1 and WP_025302645.1 and WP_025302646.1 and WP_025302647.1

121. SUF [2Fe-2S] Transfer
   4 H+ + SufBCD with bound [2Fe-2S] cluster => [2Fe-2S] iron-sulfur cluster + SufBCD scaffold complex  (cytosol)
   Genes: sufA [WP_004931368_1] and sufC [WP_016927936_1] and WP_025302644.1 and WP_025302645.1

122. SUF Cysteine desulfuration
   L-Cysteine + SufSE sulfur acceptor complex => L-Alanine + SufSE with bound sulfur  (cytosol)
   Genes: WP_025302646.1 and WP_025302647.1

123. ISC [2Fe-2S] Transfer
   4 H+ + IscU with bound [2Fe-2S] cluster => [2Fe-2S] iron-sulfur cluster + IscU scaffold protein  (cytosol)
   Genes: iscU [WP_004941408_1] and iscA [WP_004941410_1]

124. Molybdopterin adenylyltransferase, EC 2.7.7.75
   ATP + H+ + Molybdopterin => Adenylated molybdopterin + Diphosphate  (cytosol)
   Genes: mog [WP_015376607_1] or WP_025301928.1

125. Bis-molybdenum cofactor synthase
   Molybdenum cofactor + Adenylated molybdopterin => AMP + Bis-molybdenum cofactor + Cu2+  (cytosol)
   Genes: WP_025302136.1

126. Bis-molybdopterin guanine dinucleotide synthase (single GDP)
   Bis-molybdenum cofactor + GTP + H+ => Bis-molybdopterin mono-guanine dinucleotide + Diphosphate  (cytosol)
   Genes: WP_025304724.1 or (WP_025304724.1 and WP_025304725.1)

127. Bis-molybdopterin guanine dinucleotide synthase
   Bis-molybdopterin mono-guanine dinucleotide + GTP + H+ => Bis-molybdopterin guanine dinucleotide + Diphosphate  (cytosol)
   Genes: WP_025304724.1 or (WP_025304724.1 and WP_025304725.1)

128. Molybdenum cofactor synthase
   2 H+ + Molybdate + Adenylated molybdopterin => AMP + Cu2+ + H2O + Molybdenum cofactor  (cytosol)
   Genes: WP_025302136.1

129. 3,4-Dihydroxy-2-butanone-4-phosphate synthase, EC 4.1.99.12
   D-Ribulose 5-phosphate => 3,4-dihydroxy-2-butanone 4-phosphate + Formate + H+  (cytosol)
   Genes: ribB [WP_004937218_1]

130. Riboflavin synthase, EC 2.5.1.78
   4-(1-D-Ribitylamino)-5-aminouracil + 3,4-dihydroxy-2-butanone 4-phosphate => 6,7-Dimethyl-8-(1-D-ribityl)lumazine + 2 H2O + Phosphate  (cytosol)
   Genes: WP_025302652.1

131. Riboflavin synthase, EC 2.5.1.9
   2 6,7-Dimethyl-8-(1-D-ribityl)lumazine => 4-(1-D-Ribitylamino)-5-aminouracil + Riboflavin  (cytosol)
   Genes: ribH [WP_004940385_1]

132. Flavin reductase, EC 1.5.1.41
   H+ + Nicotinamide adenine dinucleotide phosphate - reduced + Riboflavin => Nicotinamide adenine dinucleotide phosphate + Reduced riboflavin  (cytosol)
   Genes: WP_025302894.1 or WP_025304927.1 or (WP_025301609.1 and WP_025301610.1)

133. Flavin reductase (NAD), EC 1.5.1.41
   H+ + Nicotinamide adenine dinucleotide - reduced + Riboflavin => Nicotinamide adenine dinucleotide + Reduced riboflavin  (cytosol)
   Genes: WP_025302894.1 or WP_025304927.1

134. Riboflavin kinase, EC 2.7.1.26
   ATP + Riboflavin => ADP + FMN + H+  (cytosol)
   Genes: WP_025301522.1 or WP_025304749.1

135. FMN adenylyltransferase, EC 2.7.7.2
   ATP + FMN + H+ => Flavin adenine dinucleotide oxidized + Diphosphate  (cytosol)
   Genes: WP_025301522.1

136. FMN reductase, EC 1.5.1.42
   FMN + H+ + Nicotinamide adenine dinucleotide - reduced => Reduced FMN + Nicotinamide adenine dinucleotide  (cytosol)
   Genes: WP_025302300.1 or WP_025304821.1 or WP_025304927.1

137. FMN reductase, EC 1.5.1.39
   FMN + H+ + Nicotinamide adenine dinucleotide phosphate - reduced => Reduced FMN + Nicotinamide adenine dinucleotide phosphate  (cytosol)
   Genes: WP_025302300.1 or WP_025304927.1 or (WP_025301609.1 and WP_025301610.1)

138. 2 3 dihydroxybenzoylserine hydrolase
   2,3-dihydroxybenzoylserine + H2O => 2,3-Dihydroxybenzoate + H+ + L-Serine  (cytosol)

139. 2,3-dihydro-2,3-dihydroxybenzoate dehydrogenase, EC 1.3.1.28
   2,3-Dihydro-2,3-dihydroxybenzoate + Nicotinamide adenine dinucleotide <=> 2,3-Dihydroxybenzoate + H+ + Nicotinamide adenine dinucleotide - reduced  (cytosol)
   Genes: WP_025303452.1 or WP_025303809.1

140. 2,3-dihydroxybenzoate adenylate synthase, EC 2.7.7.58
   2,3-Dihydroxybenzoate + ATP + H+ => (2,3-Dihydroxybenzoyl)adenylate + Diphosphate  (cytosol)
   Genes: WP_025304969.1

141. Enterochelin synthase
   3 (2,3-Dihydroxybenzoyl)adenylate + 3 L-seryl-AMP => 6 AMP + Enterochelin + 9 H+  (cytosol)
   Genes: WP_025303454.1

142. Enterochelin synthase
   3 (2,3-Dihydroxybenzoyl)adenylate + 3 L-seryl-AMP => 6 AMP + Enterochelin + 6 H+  (cytosol)
   Genes: WP_025303454.1

143. 2,3-dihydroxybenzoate adenylate synthase, EC 2.7.7.58
   2,3-Dihydroxybenzoate + ATP => (2,3-Dihydroxybenzoyl)adenylate + Diphosphate  (cytosol)
   Genes: WP_025304969.1

144. (L-seryl)adenylate synthase
   ATP + H+ + L-Serine <=> Diphosphate + L-seryl-AMP  (cytosol)
   Genes: WP_025304966.1

145. Erythrose 4-phosphate dehydrogenase, EC 1.2.1.72
   D-Erythrose 4-phosphate + H2O + Nicotinamide adenine dinucleotide <=> 4-Phospho-D-erythronate + 2 H+ + Nicotinamide adenine dinucleotide - reduced  (cytosol)
   Genes: epd [WP_004931582_1] or gapA [WP_004932222_1] or WP_025303396.1

146. Erythronate 4-phosphate (4per) dehydrogenase, EC 1.1.1.290
   4-Phospho-D-erythronate + Nicotinamide adenine dinucleotide <=> H+ + Nicotinamide adenine dinucleotide - reduced + 2-Oxo-3-hydroxy-4-phosphobutanoate  (cytosol)
   Genes: WP_025303694.1

147. FAD reductase, EC 1.5.1.45
   Flavin adenine dinucleotide oxidized + H+ + Nicotinamide adenine dinucleotide - reduced => Flavin adenine dinucleotide reduced + Nicotinamide adenine dinucleotide  (cytosol)
   Genes: WP_025303882.1 or WP_025304927.1 or WP_025305188.1

148. FAD reductase, EC 1.5.1.45
   Flavin adenine dinucleotide oxidized + H+ + Nicotinamide adenine dinucleotide phosphate - reduced => Flavin adenine dinucleotide reduced + Nicotinamide adenine dinucleotide phosphate  (cytosol)
   Genes: WP_025301609.1 and WP_025301610.1

149. GDP diphosphokinase, EC 2.7.6.5
   ATP + GDP => AMP + H+ + Guanosine 3',5'-bis(diphosphate)  (cytosol)
   Genes: WP_015379445.1 or WP_025301597.1

150. Guanosine-3',5'-bis(diphosphate) 3'-diphosphatase, EC 3.1.7.2
   H2O + Guanosine 3',5'-bis(diphosphate) => GDP + Diphosphate  (cytosol)
   Genes: WP_015379445.1 or WP_025304829.1

151. Glutathione hydralase (periplasmic), EC 3.4.19, 3.4.19.13
   Reduced glutathione + H2O => Cys-Gly + L-Glutamate  (periplasm)
   Genes: WP_025301747.1 or WP_025302889.1

152. GTP cyclohydrolase I, EC 3.5.4.16
   GTP + H2O => 2-Amino-4-hydroxy-6-(erythro-1,2,3-trihydroxypropyl)dihydropteridine triphosphate + Formate + H+  (cytosol)
   Genes: folE [WP_004938969_1]

153. Dihydroneopterin triphosphate pyrophosphatase, EC 3.6.1.67
   2-Amino-4-hydroxy-6-(erythro-1,2,3-trihydroxypropyl)dihydropteridine triphosphate + H2O => Dihydroneopterin monophosphate + H+ + Diphosphate  (cytosol)
   Genes: rppH [WP_004931849_1] or nudB [WP_004932373_1] or WP_025301577.1 or WP_025304878.1

154. Dihydroneopterin monophosphate dephosphorylase, EC 3.6.1.-
   Dihydroneopterin monophosphate + H2O => Dihydroneopterin + Phosphate  (cytosol)
   Genes: rppH [WP_004931849_1] or WP_025302119.1 or WP_025303544.1 or WP_025304878.1

155. Dihydroneopterin aldolase reversible, EC 4.1.2.25
   Dihydroneopterin <=> 6-hydroxymethyl dihydropterin + Glycolaldehyde  (cytosol)
   Genes: WP_004937203.1

156. 6-hydroxymethyl-dihydropterin pyrophosphokinase, EC 2.7.6.3
   6-hydroxymethyl dihydropterin + ATP => 6-hydroxymethyl-dihydropterin pyrophosphate + AMP + H+  (cytosol)
   Genes: WP_025304224.1

157. GTP cyclohydrolase II (25drapp), EC 3.5.4.25
   GTP + 3 H2O => 2,5-Diamino-6-(ribosylamino)-4-(3H)-pyrimidinone 5'-phosphate + Formate + 2 H+ + Diphosphate  (cytosol)
   Genes: WP_025303036.1

158. Diaminohydroxyphosphoribosylaminopryrimidine deaminase (25drapp), EC 3.5.4.26
   2,5-Diamino-6-(ribosylamino)-4-(3H)-pyrimidinone 5'-phosphate + H+ + H2O => 5-Amino-6-(5'-phosphoribosylamino)uracil + Ammonium  (cytosol)
   Genes: WP_025301750.1

159. 5-amino-6-(5-phosphoribosylamino)uracil reductase, EC 1.1.1.193
   5-Amino-6-(5'-phosphoribosylamino)uracil + H+ + Nicotinamide adenine dinucleotide phosphate - reduced => 5-Amino-6-(5'-phosphoribitylamino)uracil + Nicotinamide adenine dinucleotide phosphate  (cytosol)
   Genes: WP_025301750.1

160. Pyrimidine phosphatase, EC 3.1.3.-
   5-Amino-6-(5'-phosphoribitylamino)uracil + H2O => 4-(1-D-Ribitylamino)-5-aminouracil + Phosphate  (cytosol)
   Genes: WP_025304482.1

161. GTP diphosphokinase, EC 2.7.6.5
   ATP + GTP => AMP + Guanosine 3'-diphosphate 5'-triphosphate + H+  (cytosol)
   Genes: WP_025301597.1 or WP_025304829.1

162. Guanosine 3'-diphosphate 5'-triphosphate 3'-diphosphatase, EC 3.1.7.2
   Guanosine 3'-diphosphate 5'-triphosphate + H2O => GTP + Diphosphate  (cytosol)
   Genes: WP_015379445.1

163. Guanosine-5'-triphosphate,3'-diphosphate diphosphatase, EC 3.6.1.40
   Guanosine 3'-diphosphate 5'-triphosphate + H2O => H+ + Phosphate + Guanosine 3',5'-bis(diphosphate)  (cytosol)
   Genes: WP_025303850.1 or WP_025304852.1

164. Hydroxyethylthiazole kinase, EC 2.7.1.50
   4-Methyl-5-(2-hydroxyethyl)-thiazole + ATP => 4-Methyl-5-(2-phosphoethyl)-thiazole + ADP + H+  (cytosol)
   Genes: WP_025303882.1

165. Hydroxymethylpyrimidine kinase (ATP), EC 2.7.1.49
   4-Amino-5-hydroxymethyl-2-methylpyrimidine + ATP => 4-Amino-2-methyl-5-phosphomethylpyrimidine + ADP + H+  (cytosol)
   Genes: WP_025302670.1 or WP_025302949.1 or WP_025303781.1 or WP_025303881.1

166. Isochorismate synthase, EC 5.4.4.2
   Chorismate <=> Isochorismate  (cytosol)
   Genes: WP_025304968.1

167. Isochorismatase, EC 3.3.2.1
   H2O + Isochorismate => 2,3-Dihydro-2,3-dihydroxybenzoate + Pyruvate  (cytosol)
   Genes: WP_025304970.1

168. Lipoate-ATP adenylate transferase, EC 2.7.7.63
   ATP + Lipoate => Lipoyl-AMP + Diphosphate  (cytosol)
   Genes: WP_025302630.1

169. Lipoyl-adenylate protein ligase
   Lipoyl-AMP => AMP + Lipoate (protein bound)  (cytosol)
   Genes: WP_025302630.1

170. Lipoyl(octanoyl) transferase
   H+ + Octanoyl-ACP (n-C8:0ACP) => Acyl carrier protein + Octanoate (protein bound)  (cytosol)
   Genes: WP_025301836.1

171. 3-methyl-2-oxobutanoate hydroxymethyltransferase, EC 2.1.2.11
   3-Methyl-2-oxobutanoate + H2O + 5,10-Methylenetetrahydrofolate => 2-Dehydropantoate + 5,6,7,8-Tetrahydrofolate  (cytosol)
   Genes: WP_025304226.1

172. 2-dehydropantoate 2-reductase, EC 1.1.1.169
   2-Dehydropantoate + H+ + Nicotinamide adenine dinucleotide phosphate - reduced => Nicotinamide adenine dinucleotide phosphate + (R)-Pantoate  (cytosol)
   Genes: WP_025301758.1 or WP_025304638.1

173. NAD diphosphatase, EC 3.6.1.9
   H2O + Nicotinamide adenine dinucleotide => AMP + 2 H+ + NMN  (cytosol)
   Genes: WP_025303779.1 or WP_025304948.1

174. Nicotinamide-nucleotide adenylyltransferase, EC 2.7.7.18
   ATP + H+ + NMN => Nicotinamide adenine dinucleotide + Diphosphate  (cytosol)
   Genes: WP_025301840.1 or WP_025305219.1

175. NAD kinase, EC 2.7.1.23
   ATP + Nicotinamide adenine dinucleotide => ADP + H+ + Nicotinamide adenine dinucleotide phosphate  (cytosol)
   Genes: WP_025303956.1

176. NAD nucleosidase, EC 3.5.1.-
   H2O + Nicotinamide adenine dinucleotide => ADPribose + H+ + Nicotinamide  (cytosol)

177. Nicotinamidase, EC 3.5.1.19
   H2O + Nicotinamide => Nicotinate + Ammonium  (cytosol)
   Genes: WP_025301704.1 or WP_025301901.1 or WP_025302010.1 or WP_025303091.1 or WP_025304800.1 or WP_038630273.1

178. Nicotinic acid mononucleotide pyrophosphorylase, EC 6.3.4.21
   ATP + H2O + Nicotinate + 5-Phospho-alpha-D-ribose 1-diphosphate => ADP + Nicotinate D-ribonucleotide + Phosphate + Diphosphate  (cytosol)
   Genes: WP_025302293.1

179. NAD synthase (nh3), EC 6.3.1.5
   ATP + Deamino-NAD+ + Ammonium => AMP + H+ + Nicotinamide adenine dinucleotide + Diphosphate  (cytosol)
   Genes: WP_025303930.1

180. Nmn hydrolysis, EC 3.1.3.5
   H2O + NMN => Phosphate + N Ribosylnicotinamide C11H15N2O5  (extracellular space)
   Genes: WP_025301608.1 or WP_025301610.1

181. Octanoate non-lipoylated apo domain ligase
   ATP + H+ + Octanoate (n-C8:0) => AMP + Octanoate (protein bound) + Diphosphate  (cytosol)
   Genes: WP_025302630.1

182. Ribosylnicotinamide kinase, EC 2.7.1.22
   ATP + N Ribosylnicotinamide C11H15N2O5 => ADP + H+ + NMN  (cytosol)
   Genes: WP_025302926.1 or WP_025305219.1

183. Thiamine kinase, EC 2.7.1.89
   ATP + Thiamin => ADP + H+ + Thiamin monophosphate  (cytosol)
   Genes: WP_025302430.1

Genes: WP_025301772.1, WP_025302526.1, WP_025301515.1, WP_025301516.1, WP_025301592.1, WP_025302413.1, WP_025302414.1, WP_025303154.1, WP_025304520.1, WP_025302252.1, WP_025303922.1, WP_025304918.1, rraA, WP_025304947.1, WP_025301750.1, panD, WP_025302828.1, WP_038629852.1, WP_025302136.1, WP_025304724.1, WP_025304725.1, WP_025301918.1, WP_025304361.1, WP_025303041.1, WP_025302492.1, WP_025304456.1, WP_025301927.1, WP_025301929.1, WP_025303793.1, WP_025304252.1, WP_025304717.1, ribB, WP_025303452.1, WP_025303809.1, WP_025304969.1, WP_025301539.1, WP_025302801.1, WP_025302971.1, WP_025303690.1, WP_015379416.1, WP_025303650.1, ybgC, WP_004937203.1, WP_025305052.1, WP_025301754.1, rpsA, WP_025301526.1, rppH, WP_025302119.1, WP_025303544.1, WP_025304878.1, nudB, WP_025301577.1, WP_025301580.1, WP_025301758.1, WP_025304638.1, WP_025304036.1, WP_025301753.1, epd, gapA, WP_025303396.1, WP_025303454.1, WP_025303882.1, WP_025304927.1, WP_025305188.1, WP_025301609.1, WP_025301610.1, WP_016928454.1, WP_025305221.1, WP_071525946.1, WP_025305034.1, WP_025302894.1, WP_025301522.1, WP_025302300.1, WP_025304821.1, WP_025301587.1, WP_015379445.1, WP_025301597.1, WP_025301637.1, WP_025302494.1, WP_025303764.1, WP_025304222.1, WP_025304617.1, WP_025301747.1, WP_025302889.1, WP_025304245.1, folE, WP_025303036.1, WP_025303850.1, WP_025304852.1, WP_025304829.1, WP_025304455.1, WP_025301761.1, WP_025304869.1, WP_025302670.1, WP_025302949.1, WP_025303781.1, WP_025303881.1, WP_025304224.1, QRD25_RS05610, iscU, WP_016929764.1, WP_025304870.1, iscA, WP_025304968.1, WP_025304970.1, WP_025303679.1, WP_025302630.1, WP_025301836.1, WP_025301835.1, ispG, WP_025303774.1, WP_025301862.1, ispF, WP_025301619.1, WP_004939768.1, WP_025304226.1, mog, WP_025301928.1, WP_004939764.1, WP_025302135.1, WP_025303779.1, WP_025304948.1, WP_025303956.1, WP_025303930.1, WP_025302293.1, WP_025301840.1, WP_025305219.1, WP_025301608.1, WP_025301704.1, WP_025301901.1, WP_025302010.1, WP_025303091.1, WP_025304800.1, WP_038630273.1, WP_025301584.1, WP_025304173.1, WP_025305045.1, WP_025302275.1, WP_019453741.1, WP_038630132.1, WP_025304920.1, WP_025303652.1, WP_025304227.1, WP_025302668.1, WP_025305016.1, WP_025301543.1, WP_025303943.1, WP_025301911.1, WP_025303694.1, WP_025304482.1, coaA, WP_025304923.1, WP_038630299.1, WP_025302495.1, WP_025304933.1, coaD, WP_025304881.1, nadA, WP_025304749.1, WP_025302652.1, ribH, WP_025302926.1, sufC, WP_025302644.1, WP_025302645.1, WP_025302646.1, WP_025302647.1, sufA, WP_025304966.1, fghA, WP_025303651.1, WP_025301613.1, WP_025304533.1, WP_025303648.1, WP_025303649.1, WP_025301751.1, WP_025302840.1, QRD25_RS01300, WP_025301756.1, WP_025301757.1, WP_025304944.1, WP_025304945.1, nrdH, QRD25_RS18760, WP_025301564.1, WP_025303789.1, WP_025303979.1, WP_025304354.1, WP_025302430.1, WP_025304946.1, WP_025304035.1, WP_016929498.1, WP_025304868.1, WP_025304949.1

Subsystem: Cofactor and Prosthetic Group Biosynthesis